One subsystem of Lactobacillus salivarius strain BCRC 12574 (Tjmoutinho/Lactobacillus), a genome-scale metabolic model of Ligilactobacillus salivarius: 3 reactions and 1 gene.
The model file names no subsystems; reactions are grouped by the subsystem or pathway that their identifiers have in BiGG, VMH, KEGG or MetaCyc, so a group may be only a fragment of its pathway.

reaction | equation | compartment | EC | gene rule | PMID
rxn07680 | NAD + 3-Hydroxy-OPC8-CoA ⇌ NADH + H+ + 3-Oxo-OPC8-CoA | cytosol | 1.1.1.211, 1.1.1.35 | 1624__SBML_DOTpSBML_DOT__peg_._555 | -
rxn07688 | NAD + 3-Hydroxy-OPC4-CoA ⇌ NADH + H+ + 3-Oxo-OPC4-CoA | cytosol | 1.1.1.211, 1.1.1.35 | 1624__SBML_DOTpSBML_DOT__peg_._555 | -
rxn07684 | NAD + 3-Hydroxy-OPC6-CoA ⇌ NADH + H+ + 3-Oxo-OPC6-CoA | cytosol | 1.1.1.211, 1.1.1.35 | 1624__SBML_DOTpSBML_DOT__peg_._555 | -

Subsystem: alpha-Linolenic acid metabolism